One subsystem of Gut microbiome atlas model msp_0482, a genome-scale metabolic model of Mitsuokella multacida (metagenomic species pangenome msp_0482): 4 reactions.
The model file names no subsystems; reactions are grouped by the subsystem or pathway that their identifiers have in BiGG, VMH, KEGG or MetaCyc, so a group may be only a fragment of its pathway.

1. Malonyl-CoA carboxy-lyase, EC 4.1.1.9
   H+ + Malonyl-CoA => CO2 + Acetyl-CoA  (cytosol)

2. beta-Aminopropion aldehyde:NAD+ oxidoreductase, EC 1.2.1.3
   H2O + NAD + 3-Aminopropanal => NADH + 2 H+ + beta-Alanine  (cytosol)

3. 3-Aminopropanoate:2-oxoglutarate aminotransferase, EC 2.6.1.19, 2.6.1.55
   2-Oxoglutarate + beta-Alanine <=> L-Glutamate + 3-Oxopropanoate  (cytosol)

4. (R)-Pantoate:beta-alanine ligase (AMP-forming), EC 6.3.2.1
   ATP + beta-Alanine + Pantoate => PPi + AMP + PAN  (cytosol)

Subsystem: beta-Alanine metabolism